# Metabolic pathways - Streptomyces akebiae (part 5 of 9)
KEGG pathway sakb01100
Organism: Streptomyces akebiae (Prokaryotes > Bacteria > Actinomycetota > Streptomyces)
Genes are placed on KEGG's reference pathway by orthology. The organism may not use every step.

Ergothioneine biosynthesis, bacteria, histidine => ergothioneine (module M01062, partly present)
3) gamma-L-Glutamyl-L-cysteine + Hercynine <=> gamma-L-Glutamyl-S-(hercyn-2-yl)-L-cysteine S-oxide. Hercynine + gamma-L-Glutamyl-L-cysteine + Oxygen <=> gamma-L-Glutamyl-S-(hercyn-2-yl)-L-cysteine S-oxide + H2O (R11013, EC 1.14.99.50). Catalysed by gamma-glutamyl hercynylcysteine S-oxide synthase: egtB (K1J60_03875).
4) gamma-L-Glutamyl-S-(hercyn-2-yl)-L-cysteine S-oxide <=> S-(Hercyn-2-yl)-L-cysteine S-oxide. gamma-L-Glutamyl-S-(hercyn-2-yl)-L-cysteine S-oxide + H2O <=> S-(Hercyn-2-yl)-L-cysteine S-oxide + L-Glutamate (R11021, EC 3.5.1.118). Catalysed by gamma-glutamyl hercynylcysteine S-oxide hydrolase: egtC (K1J60_03880).
5) S-(Hercyn-2-yl)-L-cysteine S-oxide <=> Ergothioneine. Reaction R11023. No gene is listed for this step.

Phenylalanine biosynthesis, chorismate => phenylpyruvate => phenylalanine (module M00024, partly present)
1) Chorismate <=> Prephenate (R01715, EC 5.4.99.5). Catalysed by chorismate mutase: K1J60_33630; chorismate mutase: K1J60_16785; chorismate mutase: aroH (K1J60_35360).
2) Prephenate <=> Phenylpyruvate. Prephenate <=> Phenylpyruvate + H2O + CO2 (R01373, EC 4.2.1.51). Catalysed by prephenate dehydratase: pheA (K1J60_00180), pheA (K1J60_22265).
3) Phenylpyruvate <=> L-Phenylalanine. L-Phenylalanine + 2-Oxoglutarate <=> Phenylpyruvate + L-Glutamate (R00694, EC 2.6.1.1, 2.6.1.9). Catalysed by aspartate aminotransferase: K1J60_17470, K1J60_19080; histidinol-phosphate aminotransferase: K1J60_03065, hisC, K1J60_33430, cobC.

Lysine biosynthesis, mediated by LysW, 2-aminoadipate => lysine (module M00031, partly present)
1) L-2-Aminoadipate <=> LysW-gamma-L-alpha-aminoadipate. L-2-Aminoadipate + alpha-Aminoadipate carrier protein LysW + ATP <=> LysW-gamma-L-alpha-aminoadipate + ADP + Orthophosphate (R09775, EC 6.3.2.43). Catalysed by [lysine-biosynthesis-protein LysW]---L-2-aminoadipate ligase: K1J60_19050, K1J60_28145.
2) LysW-gamma-L-alpha-aminoadipate <=> LysW-gamma-L-alpha-aminoadipyl 6-phosphate. LysW-gamma-L-alpha-aminoadipate + ATP <=> LysW-gamma-L-alpha-aminoadipyl 6-phosphate + ADP (R09776, EC 2.7.2.17). Catalysed by [amino group carrier protein]-L-2-aminoadipate/L-glutamate 6-kinase: K1J60_19060.
3) LysW-gamma-L-alpha-aminoadipyl 6-phosphate <=> LysW-gamma-L-alpha-aminoadipate 6-semialdehyde. LysW-gamma-L-alpha-aminoadipyl 6-phosphate + NADPH + H+ <=> LysW-gamma-L-alpha-aminoadipate 6-semialdehyde + NADP+ + Orthophosphate (R09777, EC 1.2.1.103). Catalysed by [amino group carrier protein]-6-phospho-L-2-aminoadipate/5-phospho-L-glutamate reductase: argC (K1J60_19055).
4) LysW-gamma-L-alpha-aminoadipate 6-semialdehyde <=> LysW-gamma-L-lysine. Reaction R09778. No gene is listed for this step.
5) LysW-gamma-L-lysine <=> L-Lysine. Reaction R09779. No gene is listed for this step.

C1-unit interconversion, prokaryotes (module M00140, partly present)
1) Tetrahydrofolate <=> 5,10-Methylenetetrahydrofolate. Reaction R00945 (K1J60_13385, K1J60_14095, K1J60_16550), as in step 4 of module M00975.
2) 5,10-Methylenetetrahydrofolate <=> 5,10-Methenyltetrahydrofolate. 5,10-Methylenetetrahydrofolate + NADP+ <=> 5,10-Methenyltetrahydrofolate + NADPH (R01220, EC 1.5.1.5). Catalysed by methylenetetrahydrofolate dehydrogenase (NADP+) / methenyltetrahydrofolate cyclohydrolase: K1J60_01495, K1J60_16610.
3) 5,10-Methenyltetrahydrofolate <=> 10-Formyltetrahydrofolate. 5,10-Methenyltetrahydrofolate + H2O <=> 10-Formyltetrahydrofolate + H+ (R01655, EC 3.5.4.9). Catalysed by methylenetetrahydrofolate dehydrogenase (NADP+) / methenyltetrahydrofolate cyclohydrolase: K1J60_01495, K1J60_16610.
4) 10-Formyltetrahydrofolate <=> Tetrahydrofolate. Reaction R00943. No gene is listed for this step.

Histidine degradation, histidine => N-formiminoglutamate => glutamate (module M00045, partly present)
1) L-Histidine <=> Urocanate. L-Histidine <=> Urocanate + Ammonia (R01168, EC 4.3.1.3). Catalysed by histidine ammonia-lyase: hutH (K1J60_16025), K1J60_26460.
2) Urocanate <=> 4-Imidazolone-5-propanoate. 4-Imidazolone-5-propanoate <=> Urocanate + H2O (R02914, EC 4.2.1.49). Catalysed by urocanate hydratase: K1J60_26510.
3) 4-Imidazolone-5-propanoate <=> N-Formimino-L-glutamate. 4-Imidazolone-5-propanoate + H2O <=> N-Formimino-L-glutamate (R02288, EC 3.5.2.7). Catalysed by imidazolonepropionase: hutI (K1J60_26525).
4) N-Formimino-L-glutamate <=> N-Formyl-L-glutamate. Reaction R02286. No gene is listed for this step.
5) N-Formyl-L-glutamate <=> L-Glutamate. Reaction R00525. No gene is listed for this step.

Homoprotocatechuate degradation, homoprotocatechuate => 2-oxohept-3-enedioate (module M00533, partly present)
1) 3,4-Dihydroxyphenylacetate <=> 2-Hydroxy-5-carboxymethylmuconate semialdehyde. 3,4-Dihydroxyphenylacetate + Oxygen <=> 2-Hydroxy-5-carboxymethylmuconate semialdehyde (R03303, EC 1.13.11.15). Catalysed by 3,4-dihydroxyphenylacetate 2,3-dioxygenase: K1J60_02960.
2) 2-Hydroxy-5-carboxymethylmuconate semialdehyde <=> 5-Carboxymethyl-2-hydroxymuconate. 2-Hydroxy-5-carboxymethylmuconate semialdehyde + NAD+ + H2O <=> 5-Carboxymethyl-2-hydroxymuconate + NADH + H+ (R04418, EC 1.2.1.60). Catalysed by 5-carboxymethyl-2-hydroxymuconic-semialdehyde dehydrogenase: hpaE (K1J60_42500).
3) 5-Carboxymethyl-2-hydroxymuconate <=> 5-Carboxy-2-oxohept-3-enedioate (R04379, EC 5.3.3.10). Catalysed by 5-carboxymethyl-2-hydroxymuconate isomerase: K1J60_32565.
4) 5-Carboxy-2-oxohept-3-enedioate <=> 2-Hydroxyhepta-2,4-dienedioate. Reaction R04380. No gene is listed for this step.
5) 2-Hydroxyhepta-2,4-dienedioate <=> 2-Oxohept-3-enedioate. Reaction R04134. No gene is listed for this step.

Isoleucine biosynthesis, pyruvate => 2-oxobutanoate (module M00535, partly present)
1) Pyruvate <=> (R)-2-Methylmalate. Reaction R07399. No gene is listed for this step.
2) (R)-2-Methylmalate <=> 2-Methylmaleate. (R)-2-Methylmalate <=> 2-Methylmaleate + H2O (R03896, EC 4.2.1.35). Catalysed by 3-isopropylmalate/(R)-2-methylmalate dehydratase large subunit: leuC; 3-isopropylmalate/(R)-2-methylmalate dehydratase small subunit: leuD.
3) 2-Methylmaleate <=> D-erythro-3-Methylmalate. 2-Methylmaleate + H2O <=> D-erythro-3-Methylmalate (R03898, EC 4.2.1.35). Catalysed by 3-isopropylmalate/(R)-2-methylmalate dehydratase large subunit: leuC; 3-isopropylmalate/(R)-2-methylmalate dehydratase small subunit: leuD.
4) D-erythro-3-Methylmalate <=> 2-Oxobutanoate. 2-Oxobutanoate + CO2 + NADH + H+ <=> D-erythro-3-Methylmalate + NAD+ (R00994, EC 1.1.1.85). Catalysed by 3-isopropylmalate dehydrogenase: K1J60_13100.

dTDP-L-Rha biosynthesis, Glc-1P => dTDP-L-Rha (module M00793, partly present)
1) D-Glucose 1-phosphate <=> dTDP-glucose. dTTP + D-Glucose 1-phosphate <=> Diphosphate + dTDP-glucose (R02328, EC 2.7.7.24). Catalysed by glucose-1-phosphate thymidylyltransferase: K1J60_44875.
2) dTDP-glucose <=> dTDP-4-oxo-6-deoxy-D-glucose. dTDP-glucose <=> dTDP-4-oxo-6-deoxy-D-glucose + H2O (R06513, EC 4.2.1.46). Catalysed by dTDP-glucose 4,6-dehydratase: K1J60_30745, rfbB (K1J60_44870).
3) dTDP-4-oxo-6-deoxy-D-glucose <=> dTDP-4-dehydro-beta-L-rhamnose. Reaction R06514. No gene is listed for this step.
4) dTDP-4-dehydro-beta-L-rhamnose <=> dTDP-L-rhamnose. dTDP-L-rhamnose + NADP+ <=> dTDP-4-dehydro-beta-L-rhamnose + NADPH + H+ (R02777, EC 1.1.1.133). Catalysed by dTDP-4-dehydrorhamnose reductase: K1J60_38590.

dTDP-L-megosamine biosynthesis (module M00800, partly present)
1) dTDP-4-oxo-6-deoxy-D-glucose <=> dTDP-3,4-dioxo-2,6-dideoxy-D-glucose. dTDP-4-oxo-6-deoxy-D-glucose <=> dTDP-3,4-dioxo-2,6-dideoxy-D-glucose + H2O (R05518, EC 4.2.1.159). Catalysed by dTDP-4-dehydro-6-deoxy-alpha-D-glucopyranose 2,3-dehydratase: K1J60_45150.
2) dTDP-3,4-dioxo-2,6-dideoxy-D-glucose <=> dTDP-3-amino-2,3,6-trideoxy-4-keto-D-glucose. dTDP-3,4-dioxo-2,6-dideoxy-D-glucose + L-Glutamate <=> dTDP-3-amino-2,3,6-trideoxy-4-keto-D-glucose + 2-Oxoglutarate (R06631, EC 2.6.1.-). Catalysed by dTDP-3-amino-2,3,6-trideoxy-4-keto-D-glucose/dTDP-3-amino-3,4,6-trideoxy-alpha-D-glucose/dTDP-2,6-dideoxy-D-kanosamine transaminase: K1J60_45155.
3) dTDP-3-amino-2,3,6-trideoxy-4-keto-D-glucose <=> dTDP-3-N,N-dimethylamino-2,3,6-trideoxy-4-keto-D-glucose. Reaction R11045. No gene is listed for this step.
4) dTDP-3-N,N-dimethylamino-2,3,6-trideoxy-4-keto-D-glucose <=> dTDP-3-N,N-dimethylamino-4-oxo-2,3,6-trideoxy-L-allose (R11046, EC 5.1.3.-). Catalysed by 5-epimerase: K1J60_45130.
5) dTDP-3-N,N-dimethylamino-4-oxo-2,3,6-trideoxy-L-allose <=> dTDP-L-megosamine. Reaction R11047. No gene is listed for this step.

Guanine ribonucleotide degradation, GMP => Urate (module M00959, partly present)
1) GMP <=> Guanosine. GMP + H2O <=> Guanosine + Orthophosphate (R01227, EC 3.1.3.5). Catalysed by 5'-nucleotidase: K1J60_11265, K1J60_23590; 5'-nucleotidase: K1J60_27615.
2) Guanosine <=> Guanine. Guanosine + Orthophosphate <=> Guanine + alpha-D-Ribose 1-phosphate (R02147, EC 2.4.2.1). Catalysed by purine-nucleoside phosphorylase: K1J60_16100; purine-nucleoside phosphorylase: deoD; purine-nucleoside/S-methyl-5'-thioadenosine phosphorylase / adenosine deaminase: pgeF.
3) Guanine <=> Xanthine. Reaction R01676. No gene is listed for this step.
4) Xanthine <=> Urate. Reaction R02103 (K1J60_04275, K1J60_08655, K1J60_09025, K1J60_04270, K1J60_08660, K1J60_09020, K1J60_04265, K1J60_08665, K1J60_09015), as in step 1 of module M00546.

Thiamine salvage pathway, HMP/HET => TMP (module M00899, partly present)
1) 5-(2-Hydroxyethyl)-4-methylthiazole <=> 4-Methyl-5-(2-phosphooxyethyl)thiazole. Reaction R04448. No gene is listed for this step.
2) New starting compound: 4-Amino-5-hydroxymethyl-2-methylpyrimidine <=> 4-Amino-2-methyl-5-(phosphooxymethyl)pyrimidine. ATP + 4-Amino-5-hydroxymethyl-2-methylpyrimidine <=> ADP + 4-Amino-2-methyl-5-(phosphooxymethyl)pyrimidine (R03471, EC 2.7.1.49). Catalysed by hydroxymethylpyrimidine/phosphomethylpyrimidine kinase: thiD.
3) 4-Amino-2-methyl-5-(phosphooxymethyl)pyrimidine <=> 4-Amino-5-hydroxymethyl-2-methylpyrimidine diphosphate. Reaction R04509 (thiD), as in step 7 of module M00895.
4) 4-Amino-5-hydroxymethyl-2-methylpyrimidine diphosphate + 4-Methyl-5-(2-phosphooxyethyl)thiazole <=> Thiamin monophosphate. 4-Amino-5-hydroxymethyl-2-methylpyrimidine diphosphate + 4-Methyl-5-(2-phosphooxyethyl)thiazole <=> Diphosphate + Thiamin monophosphate (R03223, EC 2.5.1.3). Catalysed by thiamine-phosphate pyrophosphorylase: thiE.

Catechol ortho-cleavage, catechol => 3-oxoadipate (module M00568, partly present)
1) Catechol <=> cis,cis-Muconate. Catechol + Oxygen <=> cis,cis-Muconate (R00817, EC 1.13.11.1). Catalysed by catechol 1,2-dioxygenase: K1J60_25420.
2) cis,cis-Muconate <=> (S)-5-Oxo-2,5-dihydrofuran-2-acetate. Reaction R06989. No gene is listed for this step.
3) (S)-5-Oxo-2,5-dihydrofuran-2-acetate <=> 2-Oxo-2,3-dihydrofuran-5-acetate. Reaction R06990. No gene is listed for this step.
4) 2-Oxo-2,3-dihydrofuran-5-acetate <=> 3-Oxoadipate. 2-Oxo-2,3-dihydrofuran-5-acetate + H2O <=> 3-Oxoadipate (R02991, EC 3.1.1.24). Catalysed by 3-oxoadipate enol-lactonase / 4-carboxymuconolactone decarboxylase: pcaD (K1J60_05625), pcaC (K1J60_08000).

Glycogen degradation, glycogen => glucose-6P (module M00855, partly present)
1) Starch <=> D-Glucose 1-phosphate. Starch + Orthophosphate <=> Amylose + D-Glucose 1-phosphate (R02111, EC 2.4.1.1). Catalysed by glycogen phosphorylase: K1J60_13665; 4-alpha-glucanotransferase: malQ (K1J60_28925).
2) D-Glucose 1-phosphate <=> D-Glucose 6-phosphate (R08639, EC 5.4.2.2). Catalysed by phosphoglucomutase: pgm.

Grixazone biosynthesis, aspartate 4-semialdehyde => grixazone B (module M00905, partly present)
1) L-Aspartate 4-semialdehyde <=> 2-Amino-4,5-dihydroxy-6-oxo-7-(phosphooxy)heptanoate. 2-Amino-4,5-dihydroxy-6-oxo-7-(phosphooxy)heptanoate <=> Glycerone phosphate + L-Aspartate 4-semialdehyde (R10673, EC 4.1.2.56). Catalysed by 2-amino-4,5-dihydroxy-6-oxo-7-(phosphooxy)heptanoate synthase: K1J60_34235.
2) 2-Amino-4,5-dihydroxy-6-oxo-7-(phosphooxy)heptanoate <=> 3-Amino-4-hydroxybenzoate. 2-Amino-4,5-dihydroxy-6-oxo-7-(phosphooxy)heptanoate <=> 3-Amino-4-hydroxybenzoate + Orthophosphate + 2 H2O (R10469, EC 4.1.99.20). Catalysed by 3-amino-4-hydroxybenzoic acid synthase: K1J60_34230.
3) 3-Amino-4-hydroxybenzoate <=> Grixazone B. Reaction R10720. No gene is listed for this step.

Zeaxanthin biosynthesis, lycopene => beta-carotene => zeaxanthin (module M01045, partly present)
1) Lycopene <=> gamma-Carotene (R05341, EC 5.5.1.19). Catalysed by lycopene beta-cyclase: K1J60_01180.
2) gamma-Carotene <=> beta-Carotene (R03824, EC 5.5.1.19). Catalysed by lycopene beta-cyclase: K1J60_01180.
3) beta-Carotene => beta-Cryptoxanthin. Reaction R07558. No gene is listed for this step.
4) beta-Cryptoxanthin => Zeaxanthin. Reaction R07559. No gene is listed for this step.

Further reactions
Acetoacetyl-[acp] <=> (3R)-3-Hydroxybutanoyl-[acyl-carrier protein]. (3R)-3-Hydroxybutanoyl-[acyl-carrier protein] + NADP+ <=> Acetoacetyl-[acp] + NADPH + H+ (R04533, EC 1.1.1.100). Catalysed by 3-oxoacyl-[acyl-carrier protein] reductase: K1J60_08750, K1J60_08785, K1J60_08885, K1J60_12035, fabG (K1J60_34170), K1J60_34935, fabG (K1J60_35070), fabG (K1J60_37740), K1J60_39345, K1J60_44765.
Butyryl-[acp] + Malonyl-[acyl-carrier protein] <=> 3-Oxohexanoyl-[acp]. Butyryl-[acp] + Malonyl-[acyl-carrier protein] <=> 3-Oxohexanoyl-[acp] + CO2 + Acyl-carrier protein (R04952, EC 2.3.1.179). Catalysed by 3-oxoacyl-[acyl-carrier-protein] synthase II: K1J60_14235, fabF, K1J60_34210.
3-Oxohexanoyl-[acp] <=> (3R)-3-Hydroxyhexanoyl-[acyl-carrier protein]. (3R)-3-Hydroxyhexanoyl-[acyl-carrier protein] + NADP+ <=> 3-Oxohexanoyl-[acp] + NADPH + H+ (R04953, EC 1.1.1.100). Catalysed by 3-oxoacyl-[acyl-carrier protein] reductase: K1J60_08750, K1J60_08785, K1J60_08885, K1J60_12035, fabG, K1J60_34935, K1J60_39345, K1J60_44765.
Hexanoyl-[acp] + Malonyl-[acyl-carrier protein] <=> 3-Oxooctanoyl-[acp]. Hexanoyl-[acp] + Malonyl-[acyl-carrier protein] <=> 3-Oxooctanoyl-[acp] + CO2 + Acyl-carrier protein (R04957, EC 2.3.1.179). Catalysed by 3-oxoacyl-[acyl-carrier-protein] synthase II: K1J60_14235, fabF, K1J60_34210.
3-Oxooctanoyl-[acp] <=> (3R)-3-Hydroxyoctanoyl-[acyl-carrier protein]. (3R)-3-Hydroxyoctanoyl-[acyl-carrier protein] + NADP+ <=> 3-Oxooctanoyl-[acp] + NADPH + H+ (R04536, EC 1.1.1.100). Catalysed by 3-oxoacyl-[acyl-carrier protein] reductase: K1J60_08750, K1J60_08785, K1J60_08885, K1J60_12035, fabG, K1J60_34935, K1J60_39345, K1J60_44765.
Octanoyl-[acp] + Malonyl-[acyl-carrier protein] <=> 3-Oxodecanoyl-[acp]. Octanoyl-[acp] + Malonyl-[acyl-carrier protein] <=> 3-Oxodecanoyl-[acp] + CO2 + Acyl-carrier protein (R04960, EC 2.3.1.179). Catalysed by 3-oxoacyl-[acyl-carrier-protein] synthase II: K1J60_14235, fabF, K1J60_34210.
3-Oxodecanoyl-[acp] <=> (3R)-3-Hydroxydecanoyl-[acyl-carrier protein]. (3R)-3-Hydroxydecanoyl-[acyl-carrier protein] + NADP+ <=> 3-Oxodecanoyl-[acp] + NADPH (R04534, EC 1.1.1.100). Catalysed by 3-oxoacyl-[acyl-carrier protein] reductase: K1J60_08750, K1J60_08785, K1J60_08885, K1J60_12035, fabG, K1J60_34935, K1J60_39345, K1J60_44765.
Decanoyl-[acp] + Malonyl-[acyl-carrier protein] <=> 3-Oxododecanoyl-[acp]. Decanoyl-[acp] + Malonyl-[acyl-carrier protein] <=> 3-Oxododecanoyl-[acp] + CO2 + Acyl-carrier protein (R04963, EC 2.3.1.179). Catalysed by 3-oxoacyl-[acyl-carrier-protein] synthase II: K1J60_14235, fabF, K1J60_34210.
3-Oxododecanoyl-[acp] <=> (3R)-3-Hydroxydodecanoyl-[acyl-carrier protein]. (3R)-3-Hydroxydodecanoyl-[acyl-carrier protein] + NADP+ <=> 3-Oxododecanoyl-[acp] + NADPH + H+ (R04964, EC 1.1.1.100). Catalysed by 3-oxoacyl-[acyl-carrier protein] reductase: K1J60_08750, K1J60_08785, K1J60_08885, K1J60_12035, fabG, K1J60_34935, K1J60_39345, K1J60_44765.
Dodecanoyl-[acyl-carrier protein] + Malonyl-[acyl-carrier protein] <=> 3-Oxotetradecanoyl-[acp]. Dodecanoyl-[acyl-carrier protein] + Malonyl-[acyl-carrier protein] <=> 3-Oxotetradecanoyl-[acp] + CO2 + Acyl-carrier protein (R04726, EC 2.3.1.179). Catalysed by 3-oxoacyl-[acyl-carrier-protein] synthase II: K1J60_14235, fabF, K1J60_34210.
3-Oxotetradecanoyl-[acp] <=> (3R)-3-Hydroxytetradecanoyl-[acyl-carrier protein]. (3R)-3-Hydroxytetradecanoyl-[acyl-carrier protein] + NADP+ <=> 3-Oxotetradecanoyl-[acp] + NADPH + H+ (R04566, EC 1.1.1.100). Catalysed by 3-oxoacyl-[acyl-carrier protein] reductase: K1J60_08750, K1J60_08785, K1J60_08885, K1J60_12035, fabG, K1J60_34935, K1J60_39345, K1J60_44765.
Tetradecanoyl-[acp] + Malonyl-[acyl-carrier protein] <=> 3-Oxohexadecanoyl-[acp]. Tetradecanoyl-[acp] + Malonyl-[acyl-carrier protein] <=> 3-Oxohexadecanoyl-[acp] + CO2 + Acyl-carrier protein (R04968, EC 2.3.1.179). Catalysed by 3-oxoacyl-[acyl-carrier-protein] synthase II: K1J60_14235, fabF, K1J60_34210.
3-Oxohexadecanoyl-[acp] <=> (3R)-3-Hydroxypalmitoyl-[acyl-carrier protein]. (3R)-3-Hydroxypalmitoyl-[acyl-carrier protein] + NADP+ <=> 3-Oxohexadecanoyl-[acp] + NADPH + H+ (R04543, EC 1.1.1.100). Catalysed by 3-oxoacyl-[acyl-carrier protein] reductase: K1J60_08750, K1J60_08785, K1J60_08885, K1J60_12035, fabG, K1J60_34935, K1J60_39345, K1J60_44765.
(25R)-3alpha,7alpha,12alpha-Trihydroxy-5beta-cholestan-26-oyl-CoA <=> (25S)-3alpha,7alpha,12alpha-Trihydroxy-5beta-cholestan-26-oyl-CoA (R08734, EC 5.1.99.4). Catalysed by alpha-methylacyl-CoA racemase: K1J60_05480.
(25R)-3alpha,7alpha-Dihydroxy-5beta-cholestanoyl-CoA <=> (25S)-3alpha,7alpha-Dihydroxy-5beta-cholestanoyl-CoA (R08739, EC 5.1.99.4). Catalysed by alpha-methylacyl-CoA racemase: K1J60_05480.
3-Hydroxypropionyl-CoA <=> Propenoyl-CoA. 3-Hydroxypropionyl-CoA <=> Propenoyl-CoA + H2O (R03045, EC 4.2.1.17). Catalysed by enoyl-CoA hydratase: K1J60_13585; 3-hydroxyacyl-CoA dehydrogenase / enoyl-CoA hydratase / 3-hydroxybutyryl-CoA epimerase: K1J60_05470.
2-Methylfumaryl-CoA <=> 3-Methylfumaryl-CoA (R09283, EC 5.4.1.3). Catalysed by 2-methylfumaryl-CoA isomerase: K1J60_08820.
3-Methylfumaryl-CoA <=> (3S)-Citramalyl-CoA. 3-Methylfumaryl-CoA + H2O <=> (3S)-Citramalyl-CoA (R09282, EC 4.2.1.153). Catalysed by 3-methylfumaryl-CoA hydratase: K1J60_08825.
7,9,12-Octaketide intermediate 3 <=> Octaketide bicyclic intermediate. 7,9,12-Octaketide intermediate 3 <=> Octaketide bicyclic intermediate + H2O (R09305, EC 4.-.-.-). Catalysed by cyclase: K1J60_35815.
Long-chain trans-2-enoyl-[acyl-carrier protein] => Long-chain acyl-[acyl-carrier protein]. Long-chain acyl-[acyl-carrier protein] + NAD+ <=> Long-chain trans-2-enoyl-[acyl-carrier protein] + NADH + H+ (R13261, EC 1.3.1.118). Catalysed by meromycolic acid enoyl-[acyl-carrier protein] reductase: fabI (K1J60_35075).
Very-long-chain trans-2-enoyl-[acyl-carrier protein] => Very-long-chain acyl-[acyl-carrier protein]. Very-long-chain acyl-[acyl-carrier protein] + NAD+ <=> Very-long-chain trans-2-enoyl-[acyl-carrier protein] + NADH + H+ (R13265, EC 1.3.1.118). Catalysed by meromycolic acid enoyl-[acyl-carrier protein] reductase: fabI.
Ultra-long-chain mono-unsaturated trans-2-enoyl-[acyl-carrier protein] <=> Ultra-long-chain mono-unsaturated acyl-[acyl-carrier protein]. Ultra-long-chain mono-unsaturated acyl-[acyl-carrier protein] + NAD+ <=> Ultra-long-chain mono-unsaturated trans-2-enoyl-[acyl-carrier protein] + NADH + H+ (R13269, EC 1.3.1.118). Catalysed by meromycolic acid enoyl-[acyl-carrier protein] reductase: fabI.
Ultra-long-chain di-unsaturated trans-2-enoyl-[acyl-carrier protein] <=> Ultra-long-chain di-unsaturated acyl-[acyl-carrier protein]. Ultra-long-chain di-unsaturated acyl-[acyl-carrier protein] + NAD+ <=> Ultra-long-chain di-unsaturated trans-2-enoyl-[acyl-carrier protein] + NADH + H+ (R13273, EC 1.3.1.118). Catalysed by meromycolic acid enoyl-[acyl-carrier protein] reductase: fabI.
2-Hydroxymuconate semialdehyde <=> 2-Hydroxymuconate. 2-Hydroxymuconate semialdehyde + NAD+ + H2O <=> 2-Hydroxymuconate + NADH + H+ (R02762, EC 1.2.1.85). Catalysed by aminomuconate-semialdehyde/2-hydroxymuconate-6-semialdehyde dehydrogenase: K1J60_02955.
2-Hydroxy-5-methyl-cis,cis-muconic semialdehyde <=> 2-Hydroxy-5-methyl-cis,cis-muconate. 2-Hydroxy-5-methyl-cis,cis-muconic semialdehyde + NAD+ + H2O <=> 2-Hydroxy-5-methyl-cis,cis-muconate + NADH + H+ (R05353, EC 1.2.1.85). Catalysed by aminomuconate-semialdehyde/2-hydroxymuconate-6-semialdehyde dehydrogenase: K1J60_02955.
3-Oxo-OPC8-CoA <=> OPC6-CoA. OPC6-CoA + Acetyl-CoA <=> CoA + 3-Oxo-OPC8-CoA (R07891, EC 2.3.1.16). Catalysed by acetyl-CoA acyltransferase: K1J60_31800, K1J60_33590, K1J60_03710, K1J60_10820, K1J60_37865.
3-Oxo-OPC6-CoA <=> OPC4-CoA. OPC4-CoA + Acetyl-CoA <=> CoA + 3-Oxo-OPC6-CoA (R07895, EC 2.3.1.16). Catalysed by acetyl-CoA acyltransferase: K1J60_31800, K1J60_33590, K1J60_03710, K1J60_10820, K1J60_37865.
3-Oxo-OPC4-CoA <=> (+)-7-Isojasmonic acid CoA. (+)-7-Isojasmonic acid CoA + Acetyl-CoA <=> CoA + 3-Oxo-OPC4-CoA (R07899, EC 2.3.1.16). Catalysed by acetyl-CoA acyltransferase: K1J60_31800, K1J60_33590, K1J60_03710, K1J60_10820, K1J60_37865.
2-Oxoglutarate + Acetyl-CoA <=> (R)-2-Hydroxybutane-1,2,4-tricarboxylate. Acetyl-CoA + H2O + 2-Oxoglutarate <=> (R)-2-Hydroxybutane-1,2,4-tricarboxylate + CoA (R00271, EC 2.3.3.14). Catalysed by homocitrate synthase NifV: K1J60_19040.
Crotonoyl-CoA <=> (2S)-Ethylmalonyl-CoA. (2S)-Ethylmalonyl-CoA + NADP+ <=> Crotonoyl-CoA + CO2 + NADPH + H+ (R09291, EC 1.3.1.85). Catalysed by crotonyl-CoA carboxylase/reductase: ccrA (K1J60_45170).
(2S)-Ethylmalonyl-CoA <=> (2R)-Ethylmalonyl-CoA (R09979, EC 5.1.99.1). Catalysed by methylmalonyl-CoA/ethylmalonyl-CoA epimerase: mce.
(2R)-Ethylmalonyl-CoA <=> (2S)-Methylsuccinyl-CoA (R09292, EC 5.4.99.63). Catalysed by ethylmalonyl-CoA mutase: K1J60_07750.
2-Oxoglutarate <=> L-Glutamate. L-Glutamate + NADP+ + H2O <=> 2-Oxoglutarate + Ammonia + NADPH + H+ (R00248, EC 1.4.1.13, 1.4.1.3). Catalysed by glutamate dehydrogenase (NAD(P)+): K1J60_05240, K1J60_19070; glutamate synthase (NADPH) large chain: gltB (K1J60_33555); glutamate synthase (NADPH) small chain: K1J60_33560, K1J60_33925.
D-Erythrose 4-phosphate + Glycerone phosphate <=> Sedoheptulose 1,7-bisphosphate. Sedoheptulose 1,7-bisphosphate <=> Glycerone phosphate + D-Erythrose 4-phosphate (R01829, EC 4.1.2.13). Catalysed by fructose-bisphosphate aldolase, class II: fbaA, K1J60_41080.
S-Adenosylmethioninamine <=> 5'-Methylthioadenosine. S-Adenosylmethioninamine + Putrescine <=> 5'-Methylthioadenosine + Spermidine (R01920, EC 2.5.1.16). Catalysed by spermidine synthase: K1J60_19725.
5'-Methylthioadenosine <=> 5-Methylthio-D-ribose. 5'-Methylthioadenosine + H2O <=> Adenine + 5-Methylthio-D-ribose (R01401, EC 3.2.2.9). Catalysed by adenosylhomocysteine nucleosidase: K1J60_25305.
5'-Methylthioadenosine <=> S-Methyl-5-thio-D-ribose 1-phosphate. 5'-Methylthioadenosine + Orthophosphate <=> Adenine + S-Methyl-5-thio-D-ribose 1-phosphate (R01402, EC 2.4.2.28). Catalysed by 5'-methylthioadenosine phosphorylase: K1J60_25615; purine-nucleoside/S-methyl-5'-thioadenosine phosphorylase / adenosine deaminase: pgeF.
S-Methyl-5-thio-D-ribose 1-phosphate <=> S-Methyl-5-thio-D-ribulose 1-phosphate (R04420, EC 5.3.1.23). Catalysed by methylthioribose-1-phosphate isomerase: mtnA (K1J60_26805).
trans-Anhydromevalonate 5-phosphate <=> Isopentenyl phosphate. trans-Anhydromevalonate 5-phosphate <=> Isopentenyl phosphate + CO2 (R12895, EC 4.1.1.126). Catalysed by flavin prenyltransferase: K1J60_17990.
Chorismate <=> 2-Amino-2-deoxyisochorismate. 2-Amino-2-deoxyisochorismate + L-Glutamate <=> Chorismate + L-Glutamine (R08956, EC 2.6.1.86). Catalysed by 2-amino-4-deoxychorismate synthase: K1J60_33075.
Dolichyl phosphate D-mannose + [Protein]-L-serine <=> (Man)1 (Ser/Thr)1. Dolichyl phosphate D-mannose + [Protein]-L-serine <=> Dolichyl phosphate + G13027 (R07620, EC 2.4.1.109). Catalysed by dolichyl-phosphate-mannose-protein mannosyltransferase: K1J60_25855, K1J60_40215.
2-Succinylbenzoyl-CoA <=> 1,4-Dihydroxy-2-naphthoyl-CoA. 2-Succinylbenzoyl-CoA <=> 1,4-Dihydroxy-2-naphthoyl-CoA + H2O (R07263, EC 4.1.3.36). Catalysed by naphthoate synthase: K1J60_08970.
L-2-Aminoadipate <=> 2-Oxoadipate. L-2-Aminoadipate + 2-Oxoglutarate <=> 2-Oxoadipate + L-Glutamate (R01939, EC 2.6.1.39). Catalysed by 2-aminoadipate transaminase: K1J60_18320.
D-Glycerate <=> 2-Phospho-D-glycerate. D-Glycerate + ATP <=> 2-Phospho-D-glycerate + ADP (R08572, EC 2.7.1.165). Catalysed by glycerate 2-kinase: K1J60_07785.
N6-(L-1,3-Dicarboxypropyl)-L-lysine <=> L-Lysine. N6-(L-1,3-Dicarboxypropyl)-L-lysine + NAD+ + H2O <=> L-Lysine + 2-Oxoglutarate + NADH + H+ (R00715, EC 1.5.1.7). Catalysed by saccharopine dehydrogenase (NAD+, L-lysine forming): K1J60_06845.
Pretetramid <=> 6-Methylpretetramide. S-Adenosyl-L-methionine + Pretetramid <=> S-Adenosyl-L-homocysteine + 6-Methylpretetramide (R09189, EC 2.1.1.-). Catalysed by C-methyltransferase: K1J60_20795.
2-Phosphoglycolate <=> Glycolate. 2-Phosphoglycolate + H2O <=> Glycolate + Orthophosphate (R01334, EC 3.1.3.18). Catalysed by phosphoglycolate phosphatase: K1J60_24415.
Glycolate + Oxygen <=> Glyoxylate + Hydrogen peroxide (R00475, EC 1.1.3.15). Catalysed by glycolate dehydrogenase FAD-linked subunit: K1J60_27285.
Glyoxylate + L-Glutamate <=> 2-Oxoglutarate + Glycine. Glycine + 2-Oxoglutarate <=> Glyoxylate + L-Glutamate (R00372, EC 2.6.1.-). Catalysed by 2-aminoadipate transaminase: K1J60_18320.
Glyoxylate <=> Glycine. L-Alanine + Glyoxylate <=> Pyruvate + Glycine (R00369, EC 2.6.1.-). Catalysed by 2-aminoadipate transaminase: K1J60_18320.
Malonyl-[acp] methyl ester <=> 3-Ketoglutaryl-[acp] methyl ester. Malonyl-[acp] methyl ester + Malonyl-[acyl-carrier protein] <=> 3-Ketoglutaryl-[acp] methyl ester + CO2 + Acyl-carrier protein (R10115, EC 2.3.1.179). Catalysed by 3-oxoacyl-[acyl-carrier-protein] synthase II: K1J60_14235, fabF, K1J60_34210.
3-Ketoglutaryl-[acp] methyl ester <=> 3-Hydroxyglutaryl-[acp] methyl ester. 3-Ketoglutaryl-[acp] methyl ester + NADPH + H+ <=> 3-Hydroxyglutaryl-[acp] methyl ester + NADP+ (R10116, EC 1.1.1.100). Catalysed by 3-oxoacyl-[acyl-carrier protein] reductase: K1J60_08750, K1J60_08785, K1J60_08885, K1J60_12035, fabG, K1J60_34935, K1J60_39345, K1J60_44765.
Glutaryl-[acp] methyl ester <=> 3-Ketopimeloyl-[acp] methyl ester. Glutaryl-[acp] methyl ester + Malonyl-[acyl-carrier protein] <=> 3-Ketopimeloyl-[acp] methyl ester + CO2 + Acyl-carrier protein (R10119, EC 2.3.1.179). Catalysed by 3-oxoacyl-[acyl-carrier-protein] synthase II: K1J60_14235, fabF, K1J60_34210.
3-Ketopimeloyl-[acp] methyl ester <=> 3-Hydroxypimeloyl-[acp] methyl ester. 3-Ketopimeloyl-[acp] methyl ester + NADPH + H+ <=> 3-Hydroxypimeloyl-[acp] methyl ester + NADP+ (R10120, EC 1.1.1.100). Catalysed by 3-oxoacyl-[acyl-carrier protein] reductase: K1J60_08750, K1J60_08785, K1J60_08885, K1J60_12035, fabG, K1J60_34935, K1J60_39345, K1J60_44765.
D-Ribulose 1-phosphate <=> Glycerone phosphate. D-Ribulose 1-phosphate <=> Glycerone phosphate + Glycolaldehyde (R12696, EC 4.1.2.17). Catalysed by L-fuculose-phosphate aldolase: K1J60_34870.
Demethylmenaquinol <=> Menaquinol. Demethylmenaquinol + S-Adenosyl-L-methionine <=> Menaquinol + S-Adenosyl-L-homocysteine (R09736, EC 2.1.1.163). Catalysed by demethylmenaquinone methyltransferase / 2-methoxy-6-polyprenyl-1,4-benzoquinol methylase: K1J60_17885.
4-Hydroxybenzoate + all-trans-Polyprenyl diphosphate <=> 4-Hydroxy-3-polyprenylbenzoate. all-trans-Polyprenyl diphosphate + 4-Hydroxybenzoate <=> 4-Hydroxy-3-polyprenylbenzoate + Diphosphate (R05000, EC 2.5.1.39). Catalysed by 4-hydroxybenzoate polyprenyltransferase: K1J60_18005.
4-Hydroxy-3-polyprenylbenzoate <=> 2-Polyprenylphenol. 2-Polyprenylphenol + CO2 <=> 4-Hydroxy-3-polyprenylbenzoate (R04985, EC 4.1.1.98). Catalysed by 4-hydroxy-3-polyprenylbenzoate decarboxylase: K1J60_18010; flavin prenyltransferase: K1J60_17990.
2-Methoxy-6-all-trans-polyprenyl-1,4-benzoquinol <=> 5-Methoxy-2-methyl-3-(all-trans-polyprenyl)benzene-1,4-diol. S-Adenosyl-L-methionine + 2-Methoxy-6-all-trans-polyprenyl-1,4-benzoquinol <=> S-Adenosyl-L-homocysteine + 5-Methoxy-2-methyl-3-(all-trans-polyprenyl)benzene-1,4-diol (R09737, EC 2.1.1.201). Catalysed by demethylmenaquinone methyltransferase / 2-methoxy-6-polyprenyl-1,4-benzoquinol methylase: K1J60_17885.
UDP-glucose <=> UDP-glucuronate. UDP-glucose + H2O + 2 NAD+ <=> UDP-glucuronate + 2 NADH + 2 H+ (R00286, EC 1.1.1.22). Catalysed by UDPglucose 6-dehydrogenase: K1J60_26610.
beta-D-Glucuronoside <=> D-Glucuronate. H2O + beta-D-Glucuronoside <=> D-Glucuronate + Alcohol (R01478, EC 3.2.1.31). Catalysed by beta-glucuronidase: K1J60_04380.
D-Xylulose <=> D-Xylulose 5-phosphate. ATP + D-Xylulose <=> ADP + D-Xylulose 5-phosphate (R01639, EC 2.7.1.17). Catalysed by xylulokinase: K1J60_30030, xylB (K1J60_39830).
4-Methylbenzyl alcohol <=> p-Tolualdehyde. 4-Methylbenzyl alcohol + NAD+ <=> p-Tolualdehyde + NADH + H+ (R05282, EC 1.1.1.90). Catalysed by aryl-alcohol dehydrogenase: K1J60_02655, K1J60_03700, K1J60_03750, K1J60_04625.
2-Methylbenzyl alcohol <=> 2-Methylbenzaldehyde. 2-Methylbenzyl alcohol + NAD+ <=> 2-Methylbenzaldehyde + NADH + H+ (R05348, EC 1.1.1.90). Catalysed by aryl-alcohol dehydrogenase: K1J60_02655, K1J60_03700, K1J60_03750, K1J60_04625.
3-Methylbenzyl alcohol <=> 3-Methylbenzaldehyde. 3-Methylbenzyl alcohol + NAD+ <=> 3-Methylbenzaldehyde + NADH + H+ (R05347, EC 1.1.1.90). Catalysed by aryl-alcohol dehydrogenase: K1J60_02655, K1J60_03700, K1J60_03750, K1J60_04625.
(GlcA)2 (GlcNAc)1 (S)1 <=> (GlcA)1 (GlcNAc)1 (S)1. G13040 + H2O <=> G09660 + D-Glucuronate (R07818, EC 3.2.1.31). Catalysed by beta-glucuronidase: K1J60_04380.
(Z)-But-2-ene-1,2,3-tricarboxylate <=> (2S,3R)-3-Hydroxybutane-1,2,3-tricarboxylate. (2S,3R)-3-Hydroxybutane-1,2,3-tricarboxylate <=> (Z)-But-2-ene-1,2,3-tricarboxylate + H2O (R04425, EC 4.2.1.99). Catalysed by aconitate hydratase A / 2-methylisocitrate dehydratase: acnA.
L-Galactose <=> L-Galactono-1,4-lactone. L-Galactose + NAD+ <=> L-Galactono-1,4-lactone + NADH + H+ (R07675, EC 1.1.1.122). Catalysed by D-threo-aldose 1-dehydrogenase: K1J60_41870.
Oxaloacetate <=> L-Aspartate. L-Aspartate + 2-Oxoglutarate <=> Oxaloacetate + L-Glutamate (R00355, EC 2.6.1.1). Catalysed by aspartate aminotransferase: K1J60_17470, K1J60_19080.
Pyruvate <=> L-Alanine. L-Alanine + 2-Oxoglutarate <=> Pyruvate + L-Glutamate (R00258, EC 2.6.1.2). Catalysed by alanine-synthesizing transaminase: K1J60_09350, K1J60_15780.
N-Acetyl-L-citrulline <=> L-Citrulline. N-Acetyl-L-citrulline + H2O <=> Acetate + L-Citrulline (R09107, EC 3.5.1.16). Catalysed by acetylornithine deacetylase: K1J60_28165.
Anthraniloyl-CoA <=> 2-Methylquinolin-4-ol. Anthraniloyl-CoA + 2 Malonyl-CoA <=> 2-Methylquinolin-4-ol + 3 CO2 + 3 CoA (R12049, EC 2.3.1.-). Catalysed by acyl carrier protein: K1J60_31420, K1J60_34220, K1J60_39490.
Indoleglycerol phosphate <=> Indole. Indoleglycerol phosphate <=> Indole + D-Glyceraldehyde 3-phosphate (R02340, EC 4.2.1.20). Catalysed by tryptophan synthase alpha chain: trpA; tryptophan synthase beta chain: trpB.
Protomycinolide IV <=> Mycinamicin VIII. dTDP-D-desosamine + Protomycinolide IV <=> Mycinamicin VIII + dTDP (R10876, EC 2.4.1.-). Catalysed by protomycinolide IV desosaminyltransferase: K1J60_45140.
Acetate <=> Acetyl-CoA. ATP + Acetate + CoA <=> AMP + Diphosphate + Acetyl-CoA (R00235, EC 6.2.1.1). Catalysed by acetyl-CoA synthetase: K1J60_09435, acs (K1J60_19225), acsA (K1J60_39510), K1J60_44085, K1J60_44175.
5,10-Methylenetetrahydrofolate <=> 5-Methyltetrahydrofolate. 5-Methyltetrahydrofolate + NAD+ <=> 5,10-Methylenetetrahydrofolate + NADH + H+ (R07168, EC 1.5.1.54). Catalysed by methylenetetrahydrofolate reductase (NADH): K1J60_01530, metF (K1J60_33155).
2-Oxo-3-hydroxy-4-phosphobutanoate <=> O-Phospho-4-hydroxy-L-threonine. O-Phospho-4-hydroxy-L-threonine + 2-Oxoglutarate <=> 2-Oxo-3-hydroxy-4-phosphobutanoate + L-Glutamate (R05085, EC 2.6.1.52). Catalysed by phosphoserine aminotransferase: serC.
Pyridoxine phosphate <=> Pyridoxal phosphate. Pyridoxine phosphate + Oxygen <=> Hydrogen peroxide + Pyridoxal phosphate (R00278, EC 1.4.3.5). Catalysed by pyridoxamine 5'-phosphate oxidase: pdxH (K1J60_24665), K1J60_24855.
L-4-Hydroxyphenylglycine + L-Arginine + L-Serine <=> Nocardicin G. 5 ATP + 3 L-4-Hydroxyphenylglycine + L-Arginine + L-Serine + H2O <=> 5 AMP + 5 Diphosphate + Nocardicin G + L-4-Hydroxyphenylglycyl-L-arginine (R10880). Catalysed by MbtH protein: K1J60_40330, K1J60_43005.
